One subsystem of 1507806.50 (emmamglass/Bacterial_Pathogens_GENRE_Database), a genome-scale metabolic model of Campylobacter fetus subsp. testudinum: 3 reactions and 4 genes.
The model file names no subsystems; reactions are grouped by the subsystem or pathway that their identifiers have in BiGG, VMH, KEGG or MetaCyc, so a group may be only a fragment of its pathway.
The model names genes by KEGG entries, such as dpb:BABL1_gene_172. These are probably homologs, not this organism's own genes.

reaction | equation | compartment | EC | gene rule | PMID
Plasmanylcholine 2-acylhydrolase | 1-Radyl-2-acyl-sn-glycero-3-phosphocholine + H2O ⇌ Carboxylic acid + 1-Alkyl-sn-glycero-3-phosphocholine + H+ | cytosol | 3.1.1.4 | dpb:BABL1_gene_172 or sku:Sulku_2659 or cfp:CR44_01045 | -
Plasmenylethanolamine 2-acylhydrolase | Plasmenylethanolamine + H2O ⇌ 1-Alkenylglycerophosphoethanolamine + Carboxylic acid + H+ | cytosol | 3.1.1.4 | dpb:BABL1_gene_172 or sku:Sulku_2659 or cfp:CR44_01045 | -
R07385 | H2O + Plasmenylethanolamine ⇌ Aminoethanol + 2-Acyl-1-(1-alkenyl)-sn-glycero-3-phosphate + H+ | cytosol | 3.1.4.4 | rmuc:FOB66_16145 | -

Subsystem: Ether lipid metabolism